A KEGG organism pathway
Organism: Mycoplasmopsis bovis PG45 (Prokaryotes > Bacteria > Mycoplasmatota > Mycoplasmopsis)
Genes are placed on KEGG's reference pathway by orthology. The organism may not use every step.

[Genes]
- pcrA (MBOVPG45_0388): ATP-dependent DNA helicase PcrA [K03657; EC 5.6.2.4]
- MBOVPG45_0456: single-strand DNA-binding protein [K03111]
- MBOVPG45_0540: putative single-strand DNA-binding protein [K03111]
- dnaE (MBOVPG45_0687): DNA polymerase III, alpha subunit [K02337; EC 2.7.7.7]
- polC (MBOVPG45_0072): DNA polymerase III, alpha subunit, Gram-positive type [K03763; EC 2.7.7.7]
- dnaN (MBOVPG45_0002): DNA polymerase III, beta subunit [K02338; EC 2.7.7.7]
- dnaX (MBOVPG45_0785): DNA polymerase III, gamma and tau subunit [K02343; EC 2.7.7.7]
- holA (MBOVPG45_0364): DNA polymerase III, delta subunit [K02340; EC 2.7.7.7]
- MBOVPG45_0781: DNA polymerase III subunit-like protein [K02341; EC 2.7.7.7]
- ligA (MBOVPG45_0371): DNA ligase (NAD+) [K01972; EC 6.5.1.2]
- dam-1 (MBOVPG45_0561): DNA adenine methylase [K06223; EC 2.1.1.72]
- dam-2 (MBOVPG45_0723): DNA adenine methylase [K06223; EC 2.1.1.72]

The pathway described above: Mismatch repair - Mycoplasmopsis bovis PG45
KEGG pathway mbv03430
Class: Genetic Information Processing > Replication and repair
